Ubiquinone and other terpenoid-quinone biosynthesis in Coxiella burnetii (strain CbuG_Q212)
Subsystem of Path2Models BMID000000141227, a genome-scale metabolic model of Coxiella burnetii (strain CbuG_Q212). It holds 20 reactions and 9 genes.
The model assigns no subsystems; reactions are grouped by the KEGG pathway of their KEGG reaction, so a group may be only a fragment of its pathway. Arrows are two-way because the pipeline did not curate directions.

reaction | equation | compartment | EC | gene rule | PMID
S-adenosyl-L-methionine:3-(all-trans-octaprenyl)benzene-1,2-diol 2-O-methyltransferase | H(+) + 2-methoxy-6-(all-trans-octaprenyl)phenol + S-adenosyl-L-homocysteine <=> S-adenosyl-L-methionine + 3-(all-trans-octaprenyl)benzene-1,2-diol | intracellular | 2.1.1.222, 2.1.1.64 | CbuG_1657 | -
R04987 | 3-(all-trans-octaprenyl)benzene-1,2-diol + H2O + NADP(+) <=> H(+) + 2-octaprenylphenol + dioxygen + NADPH | intracellular | 1.14.13.- | CbuG_2028 | -
2-polyprenylphenol,NADPH:oxygen oxidoreductase (6-hydroxylating) | H2O + NADP(+) + 2-Polyprenyl-6-hydroxyphenol <=> H(+) + dioxygen + 2-Polyprenylphenol + NADPH | intracellular | - | CbuG_2028 | -
R08775 | H2O + NADP(+) + 2-Polyprenyl-3-methyl-5-hydroxy-6-methoxy-1,4-benzoquinone <=> H(+) + dioxygen + NADPH + 2-Polyprenyl-3-methyl-6-methoxy-1,4-benzoquinone | intracellular | 1.14.13.- | CbuG_0245 | -
R08774 | S-adenosyl-L-homocysteine + 2-Polyprenyl-3-methyl-6-methoxy-1,4-benzoquinone <=> S-adenosyl-L-methionine + 2-Polyprenyl-6-methoxy-1,4-benzoquinone | intracellular | 2.1.1.201 | CbuG_2026 | -
R08773 | H2O + 2-Polyprenyl-6-methoxy-1,4-benzoquinone <=> dioxygen + 2-Polyprenyl-6-methoxyphenol | intracellular | 1.14.13.- | CbuG_1940 | -
S-adenosyl-L-methionine:3-polyprenylcatechol 1-O-methyltransferase | H(+) + S-adenosyl-L-homocysteine + 2-Polyprenyl-6-methoxyphenol <=> S-adenosyl-L-methionine + 2-Polyprenyl-6-hydroxyphenol | intracellular | 2.1.1.222 | CbuG_1657 | -
R08781 | S-adenosyl-L-homocysteine + Ubiquinone <=> S-adenosyl-L-methionine + 2-Polyprenyl-3-methyl-5-hydroxy-6-methoxy-1,4-benzoquinone | intracellular | 2.1.1.114, 2.1.1.64 | CbuG_1657 | -
R05614 | H(+) + S-adenosyl-L-homocysteine + Ubiquinone-8 <=> S-adenosyl-L-methionine + 5-hydroxy-6-methoxy-3-methyl-2-octaprenyl-1,4-benzoquinone | intracellular | 2.1.1.64 | CbuG_1657 | -
R06859 | H(+) + Phylloquinone + S-adenosyl-L-homocysteine <=> S-adenosyl-L-methionine + demethylphylloquinone | intracellular | 2.1.1.163 | CbuG_2026 | -
S-adenosyl-L-methione:demethylmenaquinone methyltransferase | H(+) + S-adenosyl-L-homocysteine + Menaquinone <=> S-adenosyl-L-methionine + 2-Demethylmenaquinone | intracellular | 2.1.1.163 | CbuG_2026 | -
methyltransferase | H(+) + S-adenosyl-L-homocysteine + 2-Octaprenyl-3-methyl-6-methoxy-1,4-benzoquinone <=> S-adenosyl-L-methionine + 6-methoxy-2-octaprenyl-1,4-benzoquinone | intracellular | 2.1.1.163, 2.1.1.201 | CbuG_2026 | -
R04989 | 2-methoxy-6-(all-trans-octaprenyl)phenol + dioxygen + NADPH <=> 6-methoxy-2-octaprenyl-1,4-benzoquinone + H2O + NADP(+) | intracellular | 1.14.13.- | CbuG_1940 | -
R04984 | H(+) + H2O + NADP(+) + 2-Hexaprenyl-3-methyl-5-hydroxy-6-methoxy-1,4-benzoquinone <=> H(+) + dioxygen + NADPH + 2-Hexaprenyl-3-methyl-6-methoxy-1,4-benzoquinone | intracellular | 1.14.13.- | CbuG_0245 | -
L-tyrosine:2-oxoglutarate aminotransferase | 2-oxoglutarate + L-tyrosine zwitterion <=> 3-(4-hydroxyphenyl)pyruvate + L-glutamate | intracellular | 2.6.1.1, 2.6.1.5, 2.6.1.57, 2.6.1.9 | CbuG_1477 | -
chorismate pyruvate-lyase (4-hydroxybenzoate-forming) | 4-hydroxybenzoate + pyruvate <=> chorismate(2-) | intracellular | 4.1.3.40 | CbuG_1958 or MetaCyc_GC8S_1953_MONOMER | -
Polyisopentenylpyrolinate:4-hydroxybenzoate nonaprenyltransferase | H(+) + diphosphate(3-) + 4-Hydroxy-3-polyprenylbenzoate <=> 4-hydroxybenzoate + all-trans-Polyprenyl diphosphate | intracellular | 2.5.1.-, 2.5.1.39 | CbuG_1957 | -
all-trans-octaprenyl-diphosphate:4-hydroxybenzoate 3-octaprenyltransferase | 4-hydroxybenzoate + all-trans-Octaprenyl diphosphate <=> diphosphate(3-) + 4-hydroxy-3-octaprenylbenzoate | intracellular | 2.5.1.-, 2.5.1.39 | CbuG_1957 | -
solanesyl-diphosphate:4-hydroxybenzoate nonaprenyltransferase | H(+) + diphosphate(3-) + nonaprenyl-4-hydroxybenzoate <=> 4-hydroxybenzoate + Solanesyl diphosphate | intracellular | 2.5.1.39 | - | -
R05616 | all-trans-Hexaprenyl diphosphate + 4-hydroxybenzoate <=> diphosphate(3-) + 3-hexaprenyl-4-hydroxybenzoate | intracellular | 2.5.1.-, 2.5.1.39 | - | -